4-chlorocatechol degradation in an organism or community that the file does not name
Subsystem of Cecum.out.p_ctg.gfa.seq.fa.len.circular.fa.085 (ParkinsonLab/ChickenGIT_modeling), a genome-scale metabolic model of an organism or community that the file does not name. It holds 3 reactions and 1 gene.

reaction | equation | compartment | EC | gene rule | PMID
rxn02141_c0: 3-oxoadipate:NAD+ oxidoreductase | H+ + NADH + Maleylacetate -> NAD + 3-Oxoadipate | cytosol | 1.3.1.32 | Cecum_out_p_ctg_gfa_seq_fa_len_circular__917470_916046 | -
rxn02142_c0: 3-oxoadipate:NADP+ oxidoreductase | H+ + NADPH + Maleylacetate -> NADP + 3-Oxoadipate | cytosol | 1.3.1.32 | Cecum_out_p_ctg_gfa_seq_fa_len_circular__917470_916046 | -
rxn16086_c0: maleylacetate reductase | H+ + NADH + 5-Methylmaleylacetate -> NAD + 2-Methyl-3-oxoadipate | cytosol | 1.3.1.32 | Cecum_out_p_ctg_gfa_seq_fa_len_circular__917470_916046 | -